Pathway: Glycerolipid metabolism - Sphingobacterium sp. 21
KEGG pathway shg00561
Organism: Sphingobacterium sp. 21 (Prokaryotes > Bacteria > Bacteroidota > Sphingobacterium)
Derived from the reference map by orthology, which does not show that the pathway is active here.
Class: Metabolism > Lipid metabolism

Reactions
* 1-Acyl-sn-glycerol 3-phosphate => Phosphatidate. Phosphatidate + CoA <=> 1-Acyl-sn-glycerol 3-phosphate + Acyl-CoA (R02241, EC 2.3.1.51). Catalysed by 1-acyl-sn-glycerol-3-phosphate acyltransferase: Sph21_1576.
* Glycerol => sn-Glycerol 3-phosphate. ATP + Glycerol <=> ADP + sn-Glycerol 3-phosphate (R00847, EC 2.7.1.30). Catalysed by glycerol kinase: Sph21_2623, Sph21_2908.
* Acyl phosphate + sn-Glycerol 3-phosphate => 1-Acyl-sn-glycerol 3-phosphate. Acyl phosphate + sn-Glycerol 3-phosphate <=> 1-Acyl-sn-glycerol 3-phosphate + Orthophosphate (R12241, EC 2.3.1.275). Catalysed by acyl phosphate:glycerol-3-phosphate acyltransferase: Sph21_2990.
* Digalactosyl-diacylglycerol => 1,2-Diacyl-3-beta-D-galactosyl-sn-glycerol. Digalactosyl-diacylglycerol + H2O <=> 1,2-Diacyl-3-beta-D-galactosyl-sn-glycerol + D-Galactose (R04470, EC 3.2.1.22). Catalysed by alpha-galactosidase: Sph21_4066, Sph21_4263.
* Glycerone => Glycerone phosphate. ATP + Glycerone <=> ADP + Glycerone phosphate (R01011, EC 2.7.1.29). Catalysed by glycerone kinase: Sph21_4544.
* D-Glycerate => 2-Phospho-D-glycerate. D-Glycerate + ATP <=> 2-Phospho-D-glycerate + ADP (R08572, EC 2.7.1.165). Catalysed by glycerate 2-kinase: Sph21_4632.
* Glycerol <=> D-Glyceraldehyde. Glycerol + NADP+ <=> D-Glyceraldehyde + NADPH + H+ (R01041, EC 1.1.1.2). Catalysed by alcohol dehydrogenase (NADP+): Sph21_4787.
* Acyl-[acyl-carrier protein] => Acyl phosphate. Acyl-[acyl-carrier protein] + Orthophosphate <=> Acyl phosphate + Acyl-carrier protein (R12240, EC 2.3.1.274). Catalysed by phosphate acyltransferase: Sph21_0010.
